Peptidoglycan Metabolism in Lachnospira eligens ATCC 27750
Subsystem of Eubacterium eligens ATCC 27750 (cgj-tang/MAMBO_MCMC_run), a genome-scale metabolic model of Lachnospira eligens ATCC 27750. It holds 4 reactions and 3 genes.
The model file names no subsystems; reactions are grouped by the subsystem or pathway that their identifiers have in BiGG, VMH, KEGG or MetaCyc, so a group may be only a fragment of its pathway.

1. glutamine synthetase (uaaAgld), EC 6.3.1.2
   ATP + Ammonium + Undecaprenyl-diphospho-N-acetylmuramoyl-(N-acetylglucosamine)-L-alanyl-D-glutamyl-L-lysyl-D-alanyl-D-alanine -> ADP + proton + hydrogenphosphate + Undecaprenyl-diphospho-N-acetylmuramoyl-(N-acetylglucosamine)-L-alanyl-D-glutaminyl-L-lysyl-D-alanyl-D-alanine  (cytosol)
   Genes: g.1895.peg.1511 [g283]

2. phospho-N-acetylmuramoyl-pentapeptide-transferase (gamma-glutamate), EC 2.7.8.13
   UDP-N-acetylmuramoyl-L-alanyl-gamma-D-glutamyl-L-lysyl-D-alanyl-D-alanine + Undecaprenyl phosphate -> Undecaprenyl-diphospho-N-acetylmuramoyl-L-alanyl-gamma-D-glutamyl-L-lysyl-D-alanyl-D-alanine + UMP  (cytosol)
   Genes: g.1895.peg.1086 [g147]

3. UDP-N-acetylglucosamine-N-acetylmuramyl-(pentapeptide)pyrophosphoryl-undecaprenol N-acetylglucosamine transferase, EC 2.4.1.227
   Undecaprenyl-diphospho-N-acetylmuramoyl-L-alanyl-gamma-D-glutamyl-L-lysyl-D-alanyl-D-alanine + UDP-N-acetyl-alpha-D-glucosamine(2-) -> proton + Undecaprenyl-diphospho-N-acetylmuramoyl-(N-acetylglucosamine)-L-alanyl-gamma-D-glutamyl-L-lysyl-D-alanyl-D-alanine + UDP  (cytosol)
   Genes: g.1895.peg.2307 [g522]

4. glutamine synthetase (uaaGgla), EC 6.3.1.2
   ATP + Ammonium + Undecaprenyl-diphospho-N-acetylmuramoyl-(N-acetylglucosamine)-L-alanyl-gamma-D-glutamyl-L-lysyl-D-alanyl-D-alanine -> ADP + proton + hydrogenphosphate + Undecaprenyl-diphospho-N-acetylmuramoyl-(N-acetylglucosamine)-L-alanyl-D-isoglutaminyl-L-lysyl-D-alanyl-D-alanine  (cytosol)
   Genes: g.1895.peg.1511 [g283]